Vitamin A metabolism in Vibrio parahaemolyticus SNUVpS 1
Subsystem of AGORA2 Vibrio parahaemolyticus SNUVpS 1, a genome-scale metabolic model of Vibrio parahaemolyticus SNUVpS 1, version 2.01. It holds 4 reactions and 15 genes.

reaction | equation | compartment | EC | gene rule | PMID
RDH1: Retinol Dehydrogenase (All-Trans) | NAD+ + All-trans-Retinol <=> H+ + NADH + All-trans-Retinal | cytosol | 1.1.1.1, 1.1.1.105 | WP_017448497.1 or C748_RS0110470 or WP_017447934.1 or C748_RS0109580 or WP_017449102.1 or WP_024699881.1 or WP_017447135.1 or C748_RS0110380 or WP_017448174.1 or C748_RS0113125 or WP_005461954.1 or C748_RS0107375 | -
RETI1: Retinol Isomerase (11-Cis) | All-trans-Retinol <=> 11-cis-retinol | cytosol | 5.2.1.7 | WP_017448998.1 | -
HMR_6671: Long-Chain-Alcohol O-Fatty-Acyltransferase | Palmitoyl-CoA (n-C16:0CoA) + 11-cis-retinol <=> 11-Cis-Retinyl-Palmitate + CoA | cytosol | 2.3.1.75, 2.3.1.76, 2.3.1.135 | C748_RS0107560 or WP_005461502.1 | -
RTNLAT: Acyl-CoA:retinol O-acyltransferase | Acyl coenzyme A + All-trans-Retinol <=> Retinyl Ester + CoA + H+ | cytosol | - | C748_RS0107560 or WP_005461502.1 | -

Genes: C748_RS0107560, WP_005461502.1, WP_017448497.1, C748_RS0110470, WP_017447934.1, C748_RS0109580, WP_017449102.1, WP_024699881.1, WP_017447135.1, C748_RS0110380, WP_017448174.1, C748_RS0113125, WP_005461954.1, C748_RS0107375, WP_017448998.1